Arginine and Proline Metabolism in Escherichia coli str. K-12 substr. MG1655
Subsystem of iteration3_140601_iDMisotopomer_WTEColi_113C80_U13C20_01_OxicWtGlc (dmccloskey/SBaaS), a genome-scale metabolic model of Escherichia coli str. K-12 substr. MG1655. It holds 31 reactions and 23 genes.

- S-Adenosyl-L-methionine + H+ → S-Adenosylmethioninamine + CO2 in the cytosol. adenosylmethionine decarboxylase (EC 4.1.1.50), encoded by speD.
- Putrescine + S-Adenosylmethioninamine → Spermidine + H+ + 5-Methylthioadenosine in the cytosol. spermidine synthase (EC 2.5.1.16), encoded by speE.
- H2O + 5-Methylthioadenosine → Adenine + 5-Methylthio-D-ribose in the cytosol. methylthioadenosine nucleosidase (EC 3.2.2.16, 3.2.2.9), encoded by mtn.
- Reduced glutathione + Spermidine + ATP → ADP + Phosphate + H+ + Glutathionylspermidine in the cytosol. Glutathionylspermidine synthetase (EC 6.3.1.8, 6.3.1.9), encoded by gss.
- H2O + Glutathionylspermidine → Reduced glutathione + Spermidine in the cytosol. Glutathionylspermidine amidase (EC 3.5.1.-, 3.5.1.78), encoded by gss.
- L-Glutamine + 2 ATP + H2O + Bicarbonate → L-Glutamate + 2 ADP + Phosphate + 2 H+ + Carbamoyl phosphate in the cytosol. carbamoyl-phosphate synthase (glutamine-hydrolysing) (EC 6.3.5.5), encoded by carA and carB.
- Ornithine + Carbamoyl phosphate → Phosphate + H+ + L-Citrulline in the cytosol. ornithine carbamoyltransferase (EC 2.1.3.3), encoded by argI or argF.
- L-Aspartate + ATP + L-Citrulline → Diphosphate + H+ + AMP + N(omega)-(L-Arginino)succinate in the cytosol. argininosuccinate synthase (EC 6.3.4.5), encoded by argG.
- N(omega)-(L-Arginino)succinate → L-Arginine + Fumarate in the cytosol. argininosuccinate lyase (EC 4.3.2.1), encoded by argH.
- L-Arginine + Fumarate → N(omega)-(L-Arginino)succinate in the cytosol. ARGSL_reverse, encoded by argH.
- Succinyl-CoA + L-Arginine + NAD+ + 4 H2O + 2-Oxoglutarate → 2 L-Glutamate + 2 Ammonium + CoA + NADH + H+ + CO2 + Succinate in the cytosol. ASTPathway, no gene assigned.
- L-Glutamate + N-Acetyl-L-glutamate 5-semialdehyde → 2-Oxoglutarate + N2-Acetyl-L-ornithine in the cytosol. ACOTA_reverse, encoded by astC or argD.
- H2O + N2-Acetyl-L-ornithine → Acetate + Ornithine in the cytosol. acetylornithine deacetylase (EC 3.5.1.14, 3.5.1.16), encoded by argE.
- H+ + Ornithine → Putrescine + CO2 in the cytosol. Ornithine Decarboxylase (EC 4.1.1.17), encoded by speC or speF.
- Putrescine + NAD+ + H2O + 2-Oxoglutarate → L-Glutamate + NADH + 2 H+ + 4-Aminobutanoate in the cytosol. ptrc_to_4abut_1, no gene assigned.
- 2-Oxoglutarate + 4-Aminobutanoate → L-Glutamate + Succinic semialdehyde in the cytosol. 4-aminobutyrate transaminase (EC 2.6.1.19), encoded by gabT or puuE.
- NADPH + ATP + L-Glutamate + H+ → NADP+ + ADP + Phosphate + L-Glutamate 5-semialdehyde in the cytosol. glu_DASH_L_to_glu5sa, no gene assigned.
- L-Glutamate 5-semialdehyde → H2O + H+ + 1-Pyrroline-5-carboxylate in the cytosol. L-glutamate 5-semialdehyde dehydratase (spontaneous), spontaneous (no gene).
- NAD+ + 2 H2O + 1-Pyrroline-5-carboxylate → L-Glutamate + NADH + H+ in the cytosol. 1-pyrroline-5-carboxylate dehydrogenase (EC 1.2.1.88, 1.5.1.12), encoded by putA.
- ATP + L-Glutamate + Acetyl-CoA → CoA + ADP + H+ + N-Acetyl-L-glutamyl 5-phosphate in the cytosol. glu_DASH_L_to_acg5p, no gene assigned.
- NADPH + H+ + N-Acetyl-L-glutamyl 5-phosphate → NADP+ + Phosphate + N-Acetyl-L-glutamate 5-semialdehyde in the cytosol. AGPR_reverse, encoded by argC.
- NADP+ + Phosphate + N-Acetyl-L-glutamate 5-semialdehyde → NADPH + H+ + N-Acetyl-L-glutamyl 5-phosphate in the cytosol. N-acetyl-g-glutamyl-phosphate reductase (EC 1.2.1.38), encoded by argC.
- H2O + N-Acetyl-L-glutamate 5-semialdehyde → Acetate + L-Glutamate 5-semialdehyde in the cytosol. N-acetylornithine deacetylase, encoded by argE.
- NADPH + 2 H+ + 1-Pyrroline-5-carboxylate → NADP+ + L-Proline in the cytosol. pyrroline-5-carboxylate reductase (EC 1.5.1.2), encoded by proC.
- L-Proline + FAD → H+ + FADH2 + 1-Pyrroline-5-carboxylate in the cytosol. Proline dehydrogenase (EC 1.5.-.-, 1.5.99.8), encoded by putA.
- NADH + H+ + Succinic semialdehyde → NAD+ + gamma-hydroxybutyrate in the cytosol. gamma-hydroxybutyrate dehydrogenase (NADH) (EC 1.1.1.61), encoded by yihU.
- NAD+ + gamma-hydroxybutyrate → NADH + H+ + Succinic semialdehyde in the cytosol. GHBDHx_reverse, encoded by yihU.
- NAD+ + H2O + Succinic semialdehyde → NADH + 2 H+ + Succinate in the cytosol. succinate-semialdehyde dehydrogenase (NAD) (EC 1.2.1.16, 1.2.1.24), encoded by sad.
- NADP+ + H2O + Succinic semialdehyde → NADPH + 2 H+ + Succinate in the cytosol. succinate-semialdehyde dehydrogenase (NADP) (EC 1.2.1.16, 1.2.1.79), encoded by gabD or sad.
- 2-Oxoglutarate + N2-Acetyl-L-ornithine → L-Glutamate + N-Acetyl-L-glutamate 5-semialdehyde in the cytosol. acetylornithine transaminase (EC 2.6.1.11), encoded by astC or argD.
- Phosphate + H+ + L-Citrulline → Ornithine + Carbamoyl phosphate in the cytosol. OCBT_reverse, encoded by argI or argF.